One subsystem of blankName (emilpaulitz/PCM), a genome-scale metabolic model of Synechocystis sp. PCC 6803: 14 reactions and 16 genes.

- 2 H+ + NADH + Ammonia + Pyruvate → L-Alanine + H2O + NAD+ in the cytosol. L-alanine dehydrogenase (EC 1.4.1.1), encoded by sll1682.
- L-Alanine ⇌ D-Alanine in the cytosol. alanine racemase (EC 5.1.1.1), encoded by slr0827.
- 2 D-Alanine + ATP ⇌ ADP + D-Alanyl-D-alanine + H+ + Orthophosphate in the cytosol. D-alanine-D-alanine ligase (reversible) (EC 6.3.2.4), encoded by slr1874.
- L-Alanine + ATP + tRNA(Ala) → L-Alanyl-tRNA + AMP + Diphosphate in the cytosol. Alanyl-tRNA synthetase (EC 6.1.1.7), encoded by sll0362.
- L-Alanine + ATP + UDP-N-acetylmuramate → ADP + H+ + Orthophosphate + UDP-N-acetylmuramoyl-L-alanine in the cytosol. UDP-N-acetylmuramoyl-L-alanine synthetase (EC 6.3.2.8), encoded by slr1423.
- L-Aspartate + ATP + L-Citrulline → AMP + N-(L-Arginino)succinate + H+ + Diphosphate in the cytosol. argininosuccinate synthase (EC 6.3.4.5), encoded by slr0585.
- N-(L-Arginino)succinate ⇌ L-Arginine + Fumarate in the cytosol. argininosuccinate lyase (EC 4.3.2.1), encoded by slr1133.
- L-Asparagine + ATP + tRNA(Asn) → AMP + L-Asparaginyl-tRNA(Asn) + Diphosphate in the cytosol. Asparaginyl-tRNA synthetase (EC 6.1.1.22), encoded by sll0495.
- L-Aspartate + H+ → beta-Alanine + CO2 in the cytosol. aspartate 1-decarboxylase (EC 4.1.1.11), encoded by sll0892 or sll1641.
- L-Aspartate + ATP → 4-Phospho-L-aspartate + ADP in the cytosol. aspartate kinase, irreversible (EC 2.7.2.4), encoded by slr0657.
- 4-Phospho-L-aspartate + H+ + NADPH → L-Aspartate 4-semialdehyde + NADP+ + Orthophosphate in the cytosol. aspartate-semialdehyde dehydrogenase, irreversible (EC 1.2.1.11), encoded by slr0549.
- L-Aspartyl-tRNA(Asn) + ATP + L-Glutamine + H2O → ADP + L-Asparaginyl-tRNA(Asn) + L-Glutamate + H+ + Orthophosphate in the cytosol. aspartyl-tRNA(Asn) amidotransferase (EC 6.3.5.7), encoded by sll1435 and slr0033 and slr0877.
- L-Aspartate + ATP + tRNA(Asp) → AMP + L-Aspartyl-tRNA(Asp) + Diphosphate in the cytosol. Aspartyl-tRNA synthetase (EC 6.1.1.12), encoded by slr1720.
- Glyoxylate + 2 H+ + NADH + Ammonia → Glycine + H2O + NAD+ in the cytosol. glycine oxidoreductase (NADH) (EC 1.4.1.1), encoded by sll1682.

Genes: slr1874, sll1682, slr0827, sll0362, slr1133, slr0585, slr0549, sll0495, sll0892, sll1641, slr0657, sll1435, slr0033, slr0877, slr1720, slr1423

Subsystem: Alanine, aspartate and glutamate metabolism